Pyrimidine metabolism in Edwardsiella ictaluri (strain 93-146)
Subsystem of Path2Models BMID000000140238, a genome-scale metabolic model of Edwardsiella ictaluri (strain 93-146). It holds 64 reactions and 77 genes.
The model assigns no subsystems; reactions are grouped by the KEGG pathway of their KEGG reaction, so a group may be only a fragment of its pathway. Arrows are two-way because the pipeline did not curate directions.

reaction | equation | compartment | EC | gene rule | PMID
MNXR56029_i: ATP:UMP phosphotransferase | UDP + ADP <-> ATP + UMP(2-) | intracellular | 2.7.4.14, 2.7.4.22, 2.7.4.25, 2.7.4.4 | NT01EI_0839 or NT01EI_2456 or MetaCyc_GCMY_830_MONOMER or MetaCyc_GCMY_2433_MONOMER | -
MNXR56037_i: UMP:diphosphate phospho-alpha-D-ribosyltransferase | uracil + 5-phosphoribosyl diphosphate <-> diphosphate(3-) + UMP(2-) | intracellular | 2.4.2.9 | NT01EI_1192 or MetaCyc_GCMY_1177_MONOMER | -
MNXR55810_i: Orotidine-5'-phosphate:diphosphate phospho-alpha-D-ribosyl-transferase | orotate + 5-phosphoribosyl diphosphate <-> diphosphate(3-) + orotidine 5'-phosphate(3-) | intracellular | 2.4.2.10 | NT01EI_0050 or MetaCyc_GCMY_48_MONOMER | -
MNXR3967_i: orotidine-5'-phosphate carboxy-lyase (UMP-forming) | H(+) + orotidine 5'-phosphate(3-) <-> CO(2) + UMP(2-) | intracellular | 4.1.1.23 | NT01EI_2349 or MetaCyc_GCMY_2327_MONOMER | -
MNXR3875_i: Uridine 5'-monophosphate phosphohydrolase | H2O + UMP(2-) <-> uridine + phosphate | intracellular | 3.1.3.1, 3.1.3.2, 3.1.3.25, 3.1.3.31, 3.1.3.5, 3.1.4.16 | NT01EI_1132 or NT01EI_2688 or NT01EI_3253 | -
MNXR4548_i: Uridine:phosphate alpha-D-ribosyltransferase | uridine + phosphate <-> uracil + alpha-D-ribose 1-phosphate(2-) | intracellular | 2.4.2.2, 2.4.2.3 | NT01EI_0133 or NT01EI_3394 or MetaCyc_GCMY_130_MONOMER | -
MNXR1306_i: Cytosine aminohydrolase | H(+) + H2O + cytosine <-> NH4(+) + uracil | intracellular | 3.5.4.1 | NT01EI_3615 or MetaCyc_GCMY_3590_MONOMER | -
MNXR1476_i: CTP aminohydrolase | H(+) + H2O + CTP(3-) <-> UTP (3-) + NH4(+) | intracellular | 3.5.4.13 | NT01EI_1298 | -
MNXR1317_i: UTP:ammonia ligase (ADP-forming) | 2 H(+) + CTP(3-) + ADP + phosphate <-> UTP (3-) + NH4(+) + ATP | intracellular | 6.3.4.2 | NT01EI_3023 | -
MNXR1374_i: Cytidine aminohydrolase | H(+) + H2O + cytidine <-> NH4(+) + uridine | intracellular | 3.5.4.5 | NT01EI_1282 or MetaCyc_GCMY_1266_MONOMER | -
MNXR1475_i: dCTP aminohydrolase | H(+) + H2O + dCTP(3-) <-> NH4(+) + dUTP(3-) | intracellular | 3.5.4.13, 3.5.4.14 | NT01EI_1298 or MetaCyc_GCMY_875_MONOMER or MetaCyc_GCMY_1282_MONOMER | -
MNXR4651_i: 2'-Deoxyuridine 5'-triphosphate:oxydized-thioredoxin 2'-oxidoreductase | thioredoxin disulfide + H2O + dUTP(3-) <-> UTP (3-) + thioredoxin | intracellular | 1.17.4.2 | NT01EI_0487 | -
MNXR55892_i: 2'-Deoxyuridine 5'-diphosphate:oxidized-thioredoxin 2'-oxidoreductase | thioredoxin + UDP <-> thioredoxin disulfide + H2O + dUDP | intracellular | 1.17.4.1 | NT01EI_2632 or NT01EI_2633 | -
MNXR55763_i: ATP:dUDP phosphotransferase | H(+) + ATP + dUDP <-> dUTP(3-) + ADP | intracellular | 2.7.4.6 | NT01EI_3173 or MetaCyc_GCMY_3146_MONOMER | -
MNXR1816_i: dUTP nucleotidohydrolase | H2O + dUTP(3-) <-> H(+) + diphosphate(3-) + dUMP | intracellular | 3.6.1.19, 3.6.1.23 | NT01EI_0052 or NT01EI_0280 or MetaCyc_GCMY_50_MONOMER | -
MNXR56041_i: ATP:dUMP phosphotransferase | dUDP + ADP <-> dUMP + ATP | intracellular | 2.7.4.14, 2.7.4.22, 2.7.4.25, 2.7.4.4, 2.7.4.9, 2.7.4.- | NT01EI_2364 | -
MNXR1812_i: ATP:deoxyuridine 5'-phosphotransferase | H(+) + dUMP + ADP <-> ATP + 2'-deoxyuridine | intracellular | 2.7.1.21, 2.7.1.76 | NT01EI_1664 or MetaCyc_GCMY_1646_MONOMER | -
MNXR1478_i: Deoxycytidine aminohydrolase | H(+) + H2O + 2'-deoxycytidine <-> NH4(+) + 2'-deoxyuridine | intracellular | 3.5.4.14, 3.5.4.5 | NT01EI_1282 or MetaCyc_GCMY_875_MONOMER | -
MNXR1813_i: deoxyuridine:orthophosphate 2-deoxy-D-ribosyltransferase | 2'-deoxyuridine + phosphate <-> uracil + 2-deoxy-alpha-D-ribose 1-phosphate(2-) | intracellular | 2.4.2.1, 2.4.2.2, 2.4.2.23, 2.4.2.4 | NT01EI_0565 or NT01EI_0563 or MetaCyc_GCMY_559_MONOMER | -
MNXR5093_i: thymidine:phosphate deoxy-alpha-D-ribosyltransferase | thymidine + phosphate <-> thymine + 2-deoxy-alpha-D-ribose 1-phosphate(2-) | intracellular | 2.4.2.2, 2.4.2.4 | NT01EI_0563 or MetaCyc_GCMY_559_MONOMER | -
MNXR9867_i: 5-Methylcytosine aminohydrolase | H(+) + H2O + 5-methylcytosine <-> NH4(+) + thymine | intracellular | 3.5.4.1 | NT01EI_3615 | -
MNXR5095_i: 5,10-Methylenetetrahydrofolate:dUMP C-methyltransferase | (6R)-5,10-methylenetetrahydrofolate + dUMP <-> dTMP + dihydrofolate(2-) | intracellular | 2.1.1.45 | NT01EI_0801 or MetaCyc_GCMY_795_MONOMER | -
MNXR55303_i: ATP:dTMP phosphotransferase | dTDP + ADP <-> dTMP + ATP | intracellular | 2.7.4.12, 2.7.4.9 | NT01EI_2364 or MetaCyc_GCMY_2342_MONOMER | -
MNXR3878_i: Thymidylate 5'-phosphohydrolase | H2O + dTMP <-> thymidine + phosphate | intracellular | 3.1.3.35, 3.1.3.5 | NT01EI_1132 or NT01EI_2688 or NT01EI_3253 | -
MNXR5091_i: ATP:thymidine 5'-phosphotransferase | H(+) + dTMP + ADP <-> ATP + thymidine | intracellular | 2.7.1.21 | NT01EI_1664 or MetaCyc_GCMY_1646_MONOMER | -
MNXR59158_i: UTP:RNA uridylyltransferase | diphosphate(3-) + A 3'-phosphopolynucleotide <-> UTP (3-) + A 3'-phosphopolynucleotide | intracellular | 2.7.7.48, 2.7.7.52, 2.7.7.6 | NT01EI_0033 or NT01EI_0174 or NT01EI_0175 or NT01EI_3570 | -
MNXR59153_i: polyribonucleotide:phosphate uridylyltransferase | UDP + A 3'-phosphopolynucleotide <-> A 3'-phosphopolynucleotide + phosphate | intracellular | 2.7.7.8 | NT01EI_0472 | -
MNXR59157_i: CTP:RNA cytidylyltransferase (DNA-directed) | A 3'-phosphopolynucleotide + CTP(3-) <-> diphosphate(3-) + A 3'-phosphopolynucleotide | intracellular | 2.7.7.48, 2.7.7.6 | NT01EI_0033 or NT01EI_0174 or NT01EI_0175 or NT01EI_3570 | -
MNXR59155_i: polyribonucleotide:phosphate cytidylyltransferase | CDP + A 3'-phosphopolynucleotide <-> A 3'-phosphopolynucleotide + phosphate | intracellular | 2.7.7.8 | NT01EI_0472 | -
MNXR14584_i: Deoxycytidine triphosphate:DNA deoxynucleotidyltransferase (DNA-directed) | diphosphate(3-) + DNA <-> dCTP(3-) + DNA | intracellular | 2.7.7.7 | NT01EI_0002 or NT01EI_0552 or NT01EI_0854 or NT01EI_1108 or NT01EI_1700 or NT01EI_2363 or NT01EI_2938 or NT01EI_3193 or NT01EI_3456 or NT01EI_3873 | -
MNXR4649_i: 2'-Deoxyuridine 5'-triphosphate:oxydized-thioredoxin 2'-oxidoreductase | thioredoxin + CTP(3-) <-> thioredoxin disulfide + H2O + dCTP(3-) | intracellular | 1.17.4.2 | NT01EI_0487 | -
MNXR55764_i: ATP:dCDP phosphotransferase | H(+) + ATP + dCDP <-> dCTP(3-) + ADP | intracellular | 2.7.4.6 | NT01EI_3173 or MetaCyc_GCMY_3146_MONOMER | -
MNXR5117_i: NADPH:oxidized-thioredoxin oxidoreductase | H(+) + thioredoxin disulfide + NADPH <-> thioredoxin + NADP(+) | intracellular | 1.6.4.5, 1.8.1.9 | NT01EI_2486 or MetaCyc_GCMY_2463_MONOMER | -
MNXR8993_i: 3-hydroxypropionate:NADP+ oxidoreductase | H(+) + 3-oxopropanoate + NADPH <-> NADP(+) + 3-hydroxypropanoate | intracellular | 1.1.1.-, 1.1.1.298 | NT01EI_1984 | -
MNXR55890_i: 2'-Deoxycytidine diphosphate:oxidized-thioredoxin 2'-oxidoreductase | thioredoxin + CDP <-> thioredoxin disulfide + H2O + dCDP | intracellular | 1.17.4.1 | NT01EI_2632 or NT01EI_2633 or MetaCyc_GCMY_2608_MONOMER or MetaCyc_GCMY_2609_MONOMER | -
MNXR55188_i: ATP:dCMP phosphotransferase | dCDP + ADP <-> dCMP(2-) + ATP | intracellular | 2.7.4.14, 2.7.4.25, 2.7.4.- | NT01EI_2456 or MetaCyc_GCMY_2433_MONOMER | -
MNXR3876_i: 2'-Deoxycytidine 5'-monophosphate phosphohydrolase | H2O + dCMP(2-) <-> 2'-deoxycytidine + phosphate | intracellular | 3.1.3.-, 3.1.3.5 | NT01EI_1132 or NT01EI_2688 or NT01EI_3253 | -
MNXR55753_i: dCDP nucleotidohydrolase | H2O + dCDP <-> H(+) + dCMP(2-) + phosphate | intracellular | 3.6.1.12, 3.6.1.15, 3.6.1.19, 3.6.1.6, 3.6.1.9 | NT01EI_2456 | -
MNXR14585_i: deoxythymidine triphosphate:DNA deoxynucleotidyltransferase (DNA-directed) | diphosphate(3-) + DNA <-> dTTP(3-) + DNA | intracellular | 2.7.7.7 | NT01EI_0002 or NT01EI_0552 or NT01EI_0854 or NT01EI_1108 or NT01EI_1700 or NT01EI_2363 or NT01EI_2938 or NT01EI_3193 or NT01EI_3456 or NT01EI_3873 | -
MNXR55761_i: ATP:dTDP phosphotransferase | H(+) + dTDP + ATP <-> dTTP(3-) + ADP | intracellular | 2.7.4.6 | NT01EI_3173 | -
MNXR3903_i: Uridine triphosphate pyrophosphohydrolase | H(+) + diphosphate(3-) + UMP(2-) <-> UTP (3-) + H2O | intracellular | 3.1.3.31, 3.1.4.1, 3.6.1.19, 3.6.1.23, 3.6.1.8, 3.6.1.9 | NT01EI_3024 or NT01EI_0280 | -
MNXR55759_i: ATP:UDP phosphotransferase | H(+) + UDP + ATP <-> UTP (3-) + ADP | intracellular | 2.7.4.6 | NT01EI_3173 or MetaCyc_GCMY_3146_MONOMER | -
MNXR32700_i: UTP:L-glutamine amido-ligase (ADP-forming) | 2 H(+) + CTP(3-) + ADP + L-glutamate + phosphate <-> UTP (3-) + H2O + ATP + L-glutamine zwitterion | intracellular | 6.3.4.2 | NT01EI_3023 or MetaCyc_GCMY_2999_MONOMER | -
MNXR33037_i: hydrogen-carbonate:L-glutamine amido-ligase (ADP-forming, carbamate-phosphorylating) | H2O + 2 ATP + L-glutamine zwitterion + bicarbonate <-> 2 H(+) + carbamoyl phosphate(2-) + 2 ADP + L-glutamate + phosphate | intracellular | 6.3.5.5 | NT01EI_0689 or NT01EI_0690 or MetaCyc_GCMY_684_MONOMER or MetaCyc_GCMY_685_MONOMER | -
MNXR856_i: carbamoyl-phosphate:L-aspartate carbamoyltransferase | H(+) + N-carbamoyl-L-aspartate(2-) + phosphate <-> carbamoyl phosphate(2-) + L-aspartate(1-) | intracellular | 2.1.3.2 | NT01EI_3477 or NT01EI_3478 or MetaCyc_GCMY_3448_MONOMER or MetaCyc_GCMY_3449_MONOMER or MetaCyc_GCMY_3504_MONOMER | -
MNXR55756_i: UTP phosphohydrolase | H(+) + H(+) + UDP + phosphate <-> UTP (3-) + H2O | intracellular | 3.1.3.31, 3.1.3.8, 3.6.1.15, 3.6.1.28, 3.6.1.3, 3.6.1.39, 3.6.1.5, 3.6.1.6, 3.6.1.9, 3.6.3.44, 3.6.4.1, 3.6.4.12, 3.6.4.13, 3.6.4.2, 3.6.4.8, 3.6.4.9 | - | -
MNXR3899_i: CTP diphosphohydrolase (diphosphate-forming) | H2O + CTP(3-) <-> H(+) + diphosphate(3-) + CMP | intracellular | 3.6.1.-, 3.6.1.19, 3.6.1.8 | NT01EI_3024 or MetaCyc_GCMY_1635_MONOMER | -
MNXR56043_i: GTP:uridine 5'-phosphotransferase | H(+) + uridine + GTP <-> H(+) + GDP(2-) + UMP(2-) | intracellular | 2.7.1.48 | - | -
MNXR55181_i: GTP:cytidine 5'-phosphotransferase | H(+) + cytidine + GTP <-> H(+) + GDP(2-) + CMP | intracellular | 2.7.1.-, 2.7.1.48 | - | -
MNXR39729_i: UDP-glucose glucophosphohydrolase | H2O + UDP-D-glucose(2-) <-> 2 H(+) + UMP(2-) + alpha-D-glucose 1-phosphate(2-) | intracellular | 3.6.1.45, 3.6.1.8, 3.6.1.9 | NT01EI_3024 | -
MNXR55754_i: UDP phosphohydrolase | UDP + H2O <-> H(+) + UMP(2-) + phosphate | intracellular | 3.1.3.31, 3.6.1.15, 3.6.1.22, 3.6.1.42, 3.6.1.5, 3.6.1.6, 3.6.1.9, 3.6.4.9 | - | -
MNXR5306_i: ATP:uridine 5'-phosphotransferase | H(+) + ADP + UMP(2-) <-> uridine + ATP | intracellular | 2.7.1.48 | - | -
MNXR9364_i: (S)-dihydroorotate:fumarate oxidoreductase | orotate + succinate(2-) <-> (S)-dihydroorotate + fumarate(2-) | intracellular | 1.3.98.1 | NT01EI_1376 | -
MNXR1576_i: (S)-dihydroorotate amidohydrolase | H2O + (S)-dihydroorotate <-> H(+) + N-carbamoyl-L-aspartate(2-) | intracellular | 3.5.2.3 | NT01EI_2383 or MetaCyc_GCMY_2360_MONOMER | -
MNXR59294_i: (S)-dihydroorotate:quinone oxidoreductase | orotate + a quinol <-> a quinone + (S)-dihydroorotate | intracellular | 1.3.5.2 | NT01EI_1376 | -
MNXR5700_i: (S)-dihydroorotate:NAD+ oxidoreductase | H(+) + NADH(2-) + orotate <-> (S)-dihydroorotate + NAD(+) | intracellular | 1.3.1.14, 1.3.3.2, 1.3.99.11 | NT01EI_1376 | -
MNXR1580_i: 5,6-Dihydrouracil amidohydrolase | H2O + 5,6-dihydrouracil <-> H(+) + N-carbamoyl-beta-alaninate | intracellular | 3.5.2.2 | NT01EI_3530 | -
MNXR3877_i: Cytidine-5'-monophosphate phosphohydrolase | H2O + CMP <-> cytidine + phosphate | intracellular | 3.1.3.1, 3.1.3.2, 3.1.3.5 | NT01EI_1132 or NT01EI_2688 or NT01EI_3253 | -
MNXR1376_i: ATP:cytidine 5'-phosphotransferase | H(+) + CMP + ADP <-> ATP + cytidine | intracellular | 2.7.1.-, 2.7.1.48, 2.7.1.76 | - | -
MNXR55230_i: 5,6-Dihydrothymine amidohydrolase | H2O + 5,6-dihydrothymine <-> H(+) + 3-ureido-isobutyrate | intracellular | 3.5.2.2 | NT01EI_3530 | -
MNXR55760_i: ATP:CDP phosphotransferase | H(+) + CDP + ATP <-> CTP(3-) + ADP | intracellular | 2.7.4.3, 2.7.4.6 | NT01EI_3173 or MetaCyc_GCMY_3146_MONOMER | -
MNXR55788_i: CTP phosphohydrolase | H2O + CTP(3-) <-> H(+) + CDP + phosphate | intracellular | 3.1.3.2, 3.1.3.8, 3.1.4.16, 3.1.4.37, 3.6.1.15, 3.6.1.28, 3.6.1.3, 3.6.1.5, 3.6.1.6, 3.6.1.9, 3.6.3.44, 3.6.4.1, 3.6.4.12, 3.6.4.13, 3.6.4.2, 3.6.4.8, 3.6.4.9 | - | -
MNXR55182_i: ATP:CMP phosphotransferase | CDP + ADP <-> ATP + CMP | intracellular | 2.7.4.14, 2.7.4.25, 2.7.4.3 | NT01EI_2456 or MetaCyc_GCMY_2433_MONOMER | -
MNXR59079_i: CDP phosphohydrolase | H2O + CDP <-> H(+) + CMP + phosphate | intracellular | 3.1.3.2, 3.1.3.31, 3.1.4.16, 3.1.4.37, 3.6.1.15, 3.6.1.5, 3.6.1.6, 3.6.1.9, 3.6.4.9 | - | -

Genes: NT01EI_2632, NT01EI_2633, NT01EI_0839, NT01EI_2456, MetaCyc_GCMY_830_MONOMER, MetaCyc_GCMY_2433_MONOMER, NT01EI_0689, NT01EI_0690, MetaCyc_GCMY_684_MONOMER, MetaCyc_GCMY_685_MONOMER, NT01EI_3477, NT01EI_3478, MetaCyc_GCMY_3448_MONOMER, MetaCyc_GCMY_3449_MONOMER, MetaCyc_GCMY_3504_MONOMER, NT01EI_2383, MetaCyc_GCMY_2360_MONOMER, NT01EI_1376, NT01EI_0050, MetaCyc_GCMY_48_MONOMER, NT01EI_0472, NT01EI_0033, NT01EI_0174, NT01EI_0175, NT01EI_3570, NT01EI_3173, MetaCyc_GCMY_3146_MONOMER, NT01EI_1298, NT01EI_3023, MetaCyc_GCMY_2999_MONOMER, NT01EI_1192, MetaCyc_GCMY_1177_MONOMER, NT01EI_1132, NT01EI_2688, NT01EI_3253, NT01EI_0133, NT01EI_3394, MetaCyc_GCMY_130_MONOMER, NT01EI_3530, NT01EI_1282, MetaCyc_GCMY_1266_MONOMER, NT01EI_3615, MetaCyc_GCMY_3590_MONOMER, NT01EI_2486, MetaCyc_GCMY_2463_MONOMER, NT01EI_0487, MetaCyc_GCMY_2608_MONOMER, MetaCyc_GCMY_2609_MONOMER, MetaCyc_GCMY_875_MONOMER, MetaCyc_GCMY_1282_MONOMER, NT01EI_0002, NT01EI_0552, NT01EI_0854, NT01EI_1108, NT01EI_1700, NT01EI_2363, NT01EI_2938, NT01EI_3193, NT01EI_3456, NT01EI_3873, NT01EI_0052, NT01EI_0280, MetaCyc_GCMY_50_MONOMER, NT01EI_2364, NT01EI_1664, MetaCyc_GCMY_1646_MONOMER, NT01EI_0565, NT01EI_0563, MetaCyc_GCMY_559_MONOMER, NT01EI_0801, MetaCyc_GCMY_795_MONOMER, MetaCyc_GCMY_2342_MONOMER, NT01EI_2349, MetaCyc_GCMY_2327_MONOMER, NT01EI_3024, MetaCyc_GCMY_1635_MONOMER, NT01EI_1984